One subsystem of ModelinRefCondition_dna5mtc (SystemsBioinformatics/cbmpy), a genome-scale metabolic model of an organism or community that the file does not name: 4 reactions.
The model file names no subsystems; reactions are grouped by the subsystem or pathway that their identifiers have in BiGG, VMH, KEGG or MetaCyc, so a group may be only a fragment of its pathway.

- NADH + 2 Cob(II)yrinate a,c diamide -> H+ + NAD+ + 2 Cob(I)yrinate a,c diamide in the cytosol. cob(II)yrinic acid a,c-diamide reductase, no gene assigned.
- CTP + L-Cysteine + D-4'-Phosphopantothenate -> H+ + Phosphate + CDP + N-((R)-4-Phosphopantothenoyl)-L-cysteine in the cytosol. phosphopantothenate-cysteine ligase (EC 6.3.2.5), no gene assigned.
- ATP + Adenosyl cobyrinate hexaamide, Adenosylcobyric acid + D-1-Aminopropan-2-ol O-phosphate -> ADP + H+ + Adenosyl cobinamide phosphate + Phosphate in the cytosol. adenosylcobinamide-phosphate synthase (EC 6.3.1.10), no gene assigned.
- ATP + Adenosyl cobyrinate hexaamide, Adenosylcobyric acid + 1-Aminopropan-2-ol -> ADP + H+ + Phosphate + Adenosyl cobinamide in the cytosol. adenosylcobinamide-phosphate synthase (EC 6.3.1.10), no gene assigned.

Subsystem: Vitamins and Cofactor Biosynthesis